Biosynthesis of secondary metabolites - Ktedonosporobacter rubrisoli (part 3 of 3)
KEGG pathway kbs01110
Organism: Ktedonosporobacter rubrisoli (Prokaryotes > Bacteria > Chloroflexota > Ktedonosporobacter)
Genes are placed on KEGG's reference pathway by orthology. The organism may not use every step.

[Further reactions]
  Phosphatidate <=> CDP-diacylglycerol. CTP + Phosphatidate <=> Diphosphate + CDP-diacylglycerol (R01799, EC 2.7.7.41). Catalysed by phosphatidate cytidylyltransferase: EPA93_21390.
  Phosphatidate <=> 1-Acyl-sn-glycerol 3-phosphate. Phosphatidate + CoA <=> 1-Acyl-sn-glycerol 3-phosphate + Acyl-CoA (R02241, EC 2.3.1.51). Catalysed by 1-acyl-sn-glycerol-3-phosphate acyltransferase: EPA93_05105, EPA93_27175.
  1,2-Diacyl-sn-glycerol <=> Phosphatidate. ATP + 1,2-Diacyl-sn-glycerol <=> ADP + Phosphatidate (R02240, EC 2.7.1.107). Catalysed by diacylglycerol kinase (ATP): EPA93_38605, EPA93_47580.
  ADP <=> ATP. ATP + NDP <=> ADP + Nucleoside triphosphate (R00331, EC 2.7.4.6). Catalysed by nucleoside-diphosphate kinase: EPA93_46705.
  L-Ornithine <=> L-Glutamate 5-semialdehyde. L-Ornithine + 2-Oxoglutarate <=> L-Glutamate 5-semialdehyde + L-Glutamate (R00667, EC 2.6.1.13). Catalysed by ornithine--oxo-acid transaminase: rocD (EPA93_10870).
  N-Acetyl-L-glutamate 5-semialdehyde <=> N-Acetyl-L-glutamate 5-phosphate. N-Acetyl-L-glutamate 5-semialdehyde + Orthophosphate + NADP+ <=> N-Acetyl-L-glutamate 5-phosphate + NADPH + H+ (R03443, EC 1.2.1.38). Catalysed by N-acetyl-gamma-glutamyl-phosphate reductase: EPA93_18815.
  N-Methylputrescine <=> 1-Methylpyrrolinium. N-Methylputrescine + Oxygen + H+ <=> 1-Methylpyrrolinium + Hydrogen peroxide + Ammonia (R04027, EC 1.4.3.21). Catalysed by primary-amine oxidase: EPA93_09135, EPA93_14375, EPA93_16245, EPA93_17335.
  sn-Glycerol 3-phosphate <=> Glycerone phosphate. sn-Glycerol 3-phosphate + NAD+ <=> Glycerone phosphate + NADH + H+ (R00842, EC 1.1.1.94). Catalysed by glycerol-3-phosphate dehydrogenase (NAD(P)+): EPA93_11005, EPA93_31360.
  sn-Glycerol 3-phosphate <=> Glycerone phosphate. sn-Glycerol 3-phosphate + NADP+ <=> Glycerone phosphate + NADPH + H+ (R00844, EC 1.1.1.94). Catalysed by glycerol-3-phosphate dehydrogenase (NAD(P)+): EPA93_11005, EPA93_31360.
  sn-Glycerol 3-phosphate <=> Glycerone phosphate. sn-Glycerol 3-phosphate + FAD <=> Glycerone phosphate + FADH2 (R00848, EC 1.1.5.3). Catalysed by glycerol-3-phosphate dehydrogenase: EPA93_17810, EPA93_23665.
  sn-Glycerol 3-phosphate <=> 1-Acyl-sn-glycerol 3-phosphate. Acyl phosphate + sn-Glycerol 3-phosphate <=> 1-Acyl-sn-glycerol 3-phosphate + Orthophosphate (R12241, EC 2.3.1.275). Catalysed by acyl phosphate:glycerol-3-phosphate acyltransferase: plsY (EPA93_17835), plsY (EPA93_26675).
  D-Ribulose 5-phosphate <=> D-Xylulose 5-phosphate (R01529, EC 5.1.3.1). Catalysed by ribulose-phosphate 3-epimerase: EPA93_40815.
  2-Polyprenyl-6-methoxy-1,4-benzoquinone <=> 2-Polyprenyl-3-methyl-6-methoxy-1,4-benzoquinone. 2-Polyprenyl-6-methoxy-1,4-benzoquinone + S-Adenosyl-L-methionine <=> 2-Polyprenyl-3-methyl-6-methoxy-1,4-benzoquinone + S-Adenosyl-L-homocysteine (R08774). Catalysed by demethylmenaquinone methyltransferase / 2-methoxy-6-polyprenyl-1,4-benzoquinol methylase: EPA93_43120.
  D-Fructose 6-phosphate <=> D-Fructose 1,6-bisphosphate. ATP + D-Fructose 6-phosphate <=> ADP + D-Fructose 1,6-bisphosphate (R00756, EC 2.7.1.11). Catalysed by ATP-dependent phosphofructokinase / diphosphate-dependent phosphofructokinase: EPA93_18125, EPA93_24270, EPA93_42265.
  D-Glyceraldehyde 3-phosphate <=> Glycerone phosphate (R01015, EC 5.3.1.1). Catalysed by triosephosphate isomerase (TIM): EPA93_32005.
  D-Glyceraldehyde 3-phosphate <=> 3-Phospho-D-glyceroyl phosphate. D-Glyceraldehyde 3-phosphate + Orthophosphate + NAD+ <=> 3-Phospho-D-glyceroyl phosphate + NADH + H+ (R01061, EC 1.2.1.12). Catalysed by glyceraldehyde 3-phosphate dehydrogenase (phosphorylating): gap (EPA93_32015).
  D-Glyceraldehyde 3-phosphate + D-Fructose 6-phosphate <=> D-Erythrose 4-phosphate + D-Xylulose 5-phosphate. D-Fructose 6-phosphate + D-Glyceraldehyde 3-phosphate <=> D-Erythrose 4-phosphate + D-Xylulose 5-phosphate (R01067, EC 2.2.1.1). Catalysed by transketolase: tkt (EPA93_40845), EPA93_47465.
  D-Glyceraldehyde 3-phosphate + Sedoheptulose 7-phosphate <=> D-Xylulose 5-phosphate + D-Ribose 5-phosphate. Sedoheptulose 7-phosphate + D-Glyceraldehyde 3-phosphate <=> D-Ribose 5-phosphate + D-Xylulose 5-phosphate (R01641, EC 2.2.1.1). Catalysed by transketolase: tkt, EPA93_47465.
  D-Ribose 5-phosphate <=> 5-Phospho-alpha-D-ribose 1-diphosphate. ATP + D-Ribose 5-phosphate <=> AMP + 5-Phospho-alpha-D-ribose 1-diphosphate (R01049, EC 2.7.6.1). Catalysed by ribose-phosphate pyrophosphokinase: EPA93_24840, EPA93_33770.
  D-Ribose 5-phosphate <=> D-Ribulose 5-phosphate (R01056, EC 5.3.1.6). Catalysed by ribose 5-phosphate isomerase A: rpiA (EPA93_40030); ribose 5-phosphate isomerase B: rpiB (EPA93_22795).
  D-Glyceraldehyde 3-phosphate + Sedoheptulose 7-phosphate <=> D-Erythrose 4-phosphate + D-Fructose 6-phosphate. Sedoheptulose 7-phosphate + D-Glyceraldehyde 3-phosphate <=> D-Erythrose 4-phosphate + D-Fructose 6-phosphate (R08575, EC 2.2.1.2). Catalysed by transaldolase: tal (EPA93_40840).
  D-Fructose 6-phosphate <=> D-Fructose 1,6-bisphosphate. D-Fructose 1,6-bisphosphate + H2O <=> D-Fructose 6-phosphate + Orthophosphate (R00762, EC 3.1.3.11). Catalysed by fructose-1,6-bisphosphatase II: glpX (EPA93_41700).
  D-Fructose 6-phosphate <=> D-Fructose 1,6-bisphosphate. Diphosphate + D-Fructose 6-phosphate <=> Orthophosphate + D-Fructose 1,6-bisphosphate (R00764, EC 2.7.1.90). Catalysed by ATP-dependent phosphofructokinase / diphosphate-dependent phosphofructokinase: EPA93_18125, EPA93_24270, EPA93_42265.
  L-2-Aminoadipate <=> 2-Oxoadipate. L-2-Aminoadipate + 2-Oxoglutarate <=> 2-Oxoadipate + L-Glutamate (R01939, EC 2.6.1.39). Catalysed by 2-aminoadipate transaminase: EPA93_19055, EPA93_21510.
  2-Oxoadipate <=> Glutaryl-CoA. 2-Oxoadipate + CoA + NAD+ <=> Glutaryl-CoA + CO2 + NADH + H+ (R01933, EC 1.2.1.-). Catalysed by dihydrolipoyl dehydrogenase: lpdA, EPA93_26425; 2-oxoglutarate dehydrogenase E2 component (dihydrolipoamide succinyltransferase): odhB.
  Indole <=> L-Tryptophan. L-Serine + Indole <=> L-Tryptophan + H2O (R00674, EC 4.2.1.20). Catalysed by tryptophan synthase alpha chain: EPA93_18055; tryptophan synthase beta chain: trpB; tryptophan synthase beta chain: EPA93_43745.
  S-Adenosyl-L-methionine <=> S-Adenosylmethioninamine. S-Adenosyl-L-methionine + H+ <=> S-Adenosylmethioninamine + CO2 (R00178, EC 4.1.1.50). Catalysed by S-adenosylmethionine decarboxylase: EPA93_43150.
  L-Arginine <=> Urea + L-Ornithine. L-Arginine + H2O <=> L-Ornithine + Urea (R00551, EC 3.5.3.1). Catalysed by arginase: EPA93_04685, speB (EPA93_10425), EPA93_23515, rocF (EPA93_30745), EPA93_39095, EPA93_43755.
  Agmatine <=> Putrescine. Agmatine + H2O <=> Putrescine + Urea (R01157, EC 3.5.3.11). Catalysed by agmatinase: EPA93_43145.
  Agmatine <=> N-Carbamoylputrescine. Agmatine + H2O <=> N-Carbamoylputrescine + Ammonia (R01416, EC 3.5.3.12). Catalysed by agmatine deiminase: EPA93_47675.
  Propanoyl-CoA <=> (S)-Methylmalonyl-CoA. ATP + Propanoyl-CoA + HCO3- <=> ADP + Orthophosphate + (S)-Methylmalonyl-CoA (R01859, EC 6.4.1.3). Catalysed by propionyl-CoA carboxylase beta subunit: EPA93_36985.
  Prephenate <=> 3-(4-Hydroxyphenyl)pyruvate. Prephenate + NAD+ <=> 3-(4-Hydroxyphenyl)pyruvate + CO2 + NADH + H+ (R01728, EC 1.3.1.12). Catalysed by prephenate dehydrogenase: EPA93_20445.
  Isocitrate <=> 2-Oxoglutarate. Isocitrate + NAD+ <=> 2-Oxoglutarate + CO2 + NADH + H+ (R00709, EC 1.1.1.41). Catalysed by isocitrate dehydrogenase (NAD+): EPA93_41690.
  Isocitrate <=> Oxalosuccinate. Isocitrate + NADP+ <=> Oxalosuccinate + NADPH + H+ (R01899, EC 1.1.1.42). Catalysed by isocitrate dehydrogenase: EPA93_26765.
  Oxalosuccinate <=> 2-Oxoglutarate. Oxalosuccinate <=> 2-Oxoglutarate + CO2 (R00268, EC 1.1.1.42). Catalysed by isocitrate dehydrogenase: EPA93_26765.
  (S)-Malate <=> Fumarate. (S)-Malate <=> Fumarate + H2O (R01082, EC 4.2.1.2). Catalysed by fumarate hydratase, class II: EPA93_30050.
  alpha-D-Glucose 6-phosphate <=> beta-D-Glucose 6-phosphate (R02739, EC 5.3.1.9). Catalysed by glucose-6-phosphate isomerase: EPA93_18660.
  beta-D-Glucose 6-phosphate <=> D-Glucono-1,5-lactone 6-phosphate. beta-D-Glucose 6-phosphate + NADP+ <=> D-Glucono-1,5-lactone 6-phosphate + NADPH + H+ (R02736, EC 1.1.1.363, 1.1.1.49). Catalysed by glucose-6-phosphate 1-dehydrogenase: zwf (EPA93_18665), zwf (EPA93_40830).
  D-Glucono-1,5-lactone 6-phosphate <=> 6-Phospho-D-gluconate. D-Glucono-1,5-lactone 6-phosphate + H2O <=> 6-Phospho-D-gluconate (R02035, EC 3.1.1.31). Catalysed by 6-phosphogluconolactonase: pgl (EPA93_40820).
  6-Phospho-D-gluconate <=> D-Ribulose 5-phosphate. 6-Phospho-D-gluconate + NADP+ <=> D-Ribulose 5-phosphate + CO2 + NADPH + H+ (R01528, EC 1.1.1.44). Catalysed by 6-phosphogluconate dehydrogenase: gnd (EPA93_18670), EPA93_40835.
  6-Phospho-D-gluconate <=> D-Ribulose 5-phosphate. 6-Phospho-D-gluconate + NAD+ <=> D-Ribulose 5-phosphate + CO2 + NADH + H+ (R10221, EC 1.1.1.343). Catalysed by 6-phosphogluconate dehydrogenase: gnd, EPA93_40835.
  beta-D-Glucose 6-phosphate <=> D-Glucono-1,5-lactone 6-phosphate. beta-D-Glucose 6-phosphate + NAD+ <=> D-Glucono-1,5-lactone 6-phosphate + NADH + H+ (R10907, EC 1.1.1.363, 1.1.1.388). Catalysed by glucose-6-phosphate 1-dehydrogenase: zwf; NAD+ dependent glucose-6-phosphate dehydrogenase: EPA93_05700.
  alpha-D-Glucose 6-phosphate <=> beta-D-Fructose 6-phosphate (R02740, EC 5.3.1.9). Catalysed by glucose-6-phosphate isomerase: EPA93_18660.
  alpha-D-Glucose 6-phosphate <=> D-Fructose 6-phosphate (R13199, EC 5.3.1.9). Catalysed by glucose-6-phosphate isomerase: EPA93_18660.
  D-Glucose 6-phosphate <=> D-Glucose. ATP + D-Glucose <=> ADP + D-Glucose 6-phosphate (R00299, EC 2.7.1.2). Catalysed by glucokinase: glk (EPA93_17605); glucokinase: EPA93_31430, EPA93_32730, EPA93_41215, EPA93_41550, EPA93_46205.
  D-Gluconic acid <=> 6-Phospho-D-gluconate. ATP + D-Gluconic acid <=> ADP + 6-Phospho-D-gluconate (R01737, EC 2.7.1.12). Catalysed by gluconokinase: EPA93_38505.
  D-Glucose 6-phosphate <=> D-Fructose 6-phosphate (R00771, EC 5.3.1.9). Catalysed by glucose-6-phosphate isomerase: EPA93_18660.
  D-Glucose 6-phosphate <=> 1D-myo-Inositol 3-phosphate (R07324, EC 5.5.1.4). Catalysed by myo-inositol-1-phosphate synthase: EPA93_37970.
  1D-myo-Inositol 3-phosphate <=> myo-Inositol. 1D-myo-Inositol 3-phosphate + H2O <=> myo-Inositol + Orthophosphate (R01187, EC 3.1.3.25). Catalysed by myo-inositol-1(or 4)-monophosphatase: EPA93_13865, EPA93_20170.
  Starch <=> D-Glucose 1-phosphate. Starch + Orthophosphate <=> Amylose + D-Glucose 1-phosphate (R02111, EC 2.4.1.1). Catalysed by glycogen phosphorylase: EPA93_21475; 4-alpha-glucanotransferase: EPA93_42125.
  Starch <=> Maltose + Dextrin. Starch <=> Dextrin + Maltose (R02112, EC 3.2.1.1, 3.2.1.133). Catalysed by cyclomaltodextrinase / maltogenic alpha-amylase / neopullulanase: EPA93_41375; alpha-amylase: EPA93_28680.
  Maltodextrin <=> Maltose. Maltodextrin + H2O <=> Maltose (R11262, EC 3.2.1.1, 3.2.1.133). Catalysed by cyclomaltodextrinase / maltogenic alpha-amylase / neopullulanase: EPA93_41375; alpha-amylase: EPA93_28680.
  alpha,alpha-Trehalose <=> D-Glucose. alpha,alpha-Trehalose + Orthophosphate <=> D-Glucose + beta-D-Glucose 1-phosphate (R02727, EC 2.4.1.64). Catalysed by alpha,alpha-trehalose phosphorylase: EPA93_18080.
  L-Homoserine <=> O-Succinyl-L-homoserine. Succinyl-CoA + L-Homoserine <=> CoA + O-Succinyl-L-homoserine (R01777, EC 2.3.1.46). Catalysed by homoserine O-acetyltransferase/O-succinyltransferase: EPA93_00490, EPA93_09170, EPA93_25970.
  O-Succinyl-L-homoserine <=> Succinate + L-Cystathionine. O-Succinyl-L-homoserine + L-Cysteine <=> L-Cystathionine + Succinate (R03260, EC 2.5.1.48). Catalysed by cystathionine gamma-synthase: EPA93_00535.
  Succinate <=> Succinyl-CoA. ATP + Succinate + CoA <=> ADP + Orthophosphate + Succinyl-CoA (R00405, EC 6.2.1.5). Catalysed by succinyl-CoA synthetase alpha subunit: sucD (EPA93_42170).
  Succinate <=> Fumarate. Quinone + Succinate <=> Hydroquinone + Fumarate (R02164, EC 1.3.5.1). Catalysed by succinate dehydrogenase flavoprotein subunit: EPA93_05800, EPA93_28475; succinate dehydrogenase iron-sulfur subunit: EPA93_28480; succinate dehydrogenase cytochrome b subunit: sdhC (EPA93_28465); succinate dehydrogenase membrane anchor subunit: EPA93_28470.
  Succinate <=> Fumarate. Fumarate + Coenzyme M + Coenzyme B <=> Succinate + Coenzyme M 7-mercaptoheptanoylthreonine-phosphate heterodisulfide (R10660, EC 1.3.4.1). Catalysed by fumarate reductase (CoM/CoB) subunit A: EPA93_42720.
  L-Threonine <=> Glycine. L-Threonine <=> Glycine + Acetaldehyde (R00751, EC 4.1.2.48). Catalysed by threonine aldolase: EPA93_05975, EPA93_15155, EPA93_18595, EPA93_30440.
  L-Threonine <=> 2-Oxobutanoate. L-Threonine <=> 2-Oxobutanoate + Ammonia (R00996, EC 4.3.1.19). Catalysed by threonine dehydratase: EPA93_17025, EPA93_17210, EPA93_17320, EPA93_22200, EPA93_23155.
  Zeaxanthin <=> Zeaxanthin diglucoside. Zeaxanthin + 2 UDP-glucose <=> Zeaxanthin diglucoside + 2 UDP (R07574, EC 2.4.1.276). Catalysed by zeaxanthin glucosyltransferase: EPA93_13940.
  Penicillin <=> 6-Aminopenicillanate. Penicillin + H2O <=> Carboxylate + 6-Aminopenicillanate (R02170, EC 3.5.1.11). Catalysed by penicillin G amidase: EPA93_40065.
  Penicillin <=> Penicilloic acid. Penicillin + H2O <=> Penicilloic acid (R06363, EC 3.5.2.6). Catalysed by beta-lactamase class A: EPA93_27375.
  Fe-coproporphyrin III <=> Coproporphyrin III. Fe-coproporphyrin III + 2 H+ <=> Coproporphyrin III + Fe2+ (R11329, EC 4.99.1.9). Catalysed by protoporphyrin/coproporphyrin ferrochelatase: hemH.
  Aminofructose 6-phosphate <=> Iminoerythrose 4-phosphate. Aminofructose 6-phosphate + D-Ribose 5-phosphate <=> Iminoerythrose 4-phosphate + Sedoheptulose 7-phosphate (R06590, EC 2.2.1.1). Catalysed by transketolase: tkt, EPA93_47465.
  Cadaverine <=> 5-Aminopentanal. Cadaverine + H2O + Oxygen <=> 5-Aminopentanal + Ammonia + Hydrogen peroxide (R06740, EC 1.4.3.21). Catalysed by primary-amine oxidase: EPA93_09135, EPA93_14375, EPA93_16245, EPA93_17335.
  AMP <=> ADP. ATP + AMP <=> 2 ADP (R00127, EC 2.7.4.3). Catalysed by adenylate kinase: EPA93_30660.
  IMP <=> 1-(5'-Phosphoribosyl)-5-formamido-4-imidazolecarboxamide. IMP + H2O <=> 1-(5'-Phosphoribosyl)-5-formamido-4-imidazolecarboxamide (R01127, EC 3.5.4.10). Catalysed by phosphoribosylaminoimidazolecarboxamide formyltransferase / IMP cyclohydrolase: EPA93_27595, purH (EPA93_35755).
  IMP <=> Xanthosine 5'-phosphate. IMP + NAD+ + H2O <=> Xanthosine 5'-phosphate + NADH + H+ (R01130, EC 1.1.1.205). Catalysed by IMP dehydrogenase: guaB (EPA93_21810).
  Xanthosine 5'-phosphate <=> Xanthine. Xanthosine 5'-phosphate + Diphosphate <=> Xanthine + 5-Phospho-alpha-D-ribose 1-diphosphate (R02142, EC 2.4.2.8). Catalysed by hypoxanthine phosphoribosyltransferase: hpt (EPA93_31355).
  Xanthosine 5'-phosphate <=> Xanthosine. Xanthosine 5'-phosphate + H2O <=> Xanthosine + Orthophosphate (R02719, EC 3.1.3.5). Catalysed by 5'-nucleotidase: EPA93_04110.
  Xanthosine <=> Xanthine. Xanthosine + Orthophosphate <=> Xanthine + alpha-D-Ribose 1-phosphate (R02297, EC 2.4.2.1). Catalysed by purine-nucleoside phosphorylase: EPA93_41170.
  Sulfate <=> Adenylyl sulfate. ATP + Sulfate <=> Diphosphate + Adenylyl sulfate (R00529, EC 2.7.7.4). Catalysed by sulfate adenylyltransferase: sat (EPA93_37985).
  L-Asparagine <=> L-Aspartate. ATP + L-Aspartate + L-Glutamine + H2O <=> AMP + Diphosphate + L-Asparagine + L-Glutamate (R00578, EC 6.3.5.4). Catalysed by asparagine synthase (glutamine-hydrolysing): asnB (EPA93_06745), EPA93_06750, asnB (EPA93_13945), asnB (EPA93_16320), EPA93_20780, asnB (EPA93_21275), asnB (EPA93_21280), asnB (EPA93_28610).
  N-Acetylornithine <=> L-Ornithine. N-Acetylornithine + H2O <=> Acetate + L-Ornithine (R00669, EC 3.5.1.16). Catalysed by acetylornithine deacetylase: EPA93_17945, argE (EPA93_46780).
  5-Phosphoribosylamine <=> 5-Phospho-alpha-D-ribose 1-diphosphate. 5-Phosphoribosylamine + Diphosphate + L-Glutamate <=> L-Glutamine + 5-Phospho-alpha-D-ribose 1-diphosphate + H2O (R01072, EC 2.4.2.14). Catalysed by amidophosphoribosyltransferase: purF (EPA93_31390).
  L-Leucine <=> 4-Methyl-2-oxopentanoate. L-Leucine + H2O + NAD+ <=> 4-Methyl-2-oxopentanoate + Ammonia + NADH + H+ (R01088, EC 1.4.1.9). Catalysed by leucine dehydrogenase: EPA93_44720.
  L-Leucine <=> 4-Methyl-2-oxopentanoate. L-Leucine + 2-Oxoglutarate <=> 4-Methyl-2-oxopentanoate + L-Glutamate (R01090, EC 2.6.1.42). Catalysed by branched-chain amino acid aminotransferase: EPA93_17635, EPA93_30740.
  Butanoyl-CoA <=> Crotonoyl-CoA. Butanoyl-CoA + FAD <=> FADH2 + Crotonoyl-CoA (R01175, EC 1.3.8.7). Catalysed by acyl-CoA dehydrogenase: EPA93_24765, EPA93_41250.
  alpha-D-Glucose <=> beta-D-Glucose (R01602, EC 5.1.3.3). Catalysed by aldose 1-epimerase: EPA93_23330.
  beta-D-Glucose <=> beta-D-Glucose 6-phosphate. ATP + beta-D-Glucose <=> ADP + beta-D-Glucose 6-phosphate (R01600, EC 2.7.1.2). Catalysed by glucokinase: glk; glucokinase: EPA93_31430, EPA93_32730, EPA93_41215, EPA93_41550, EPA93_46205.
  Apo-[acyl-carrier protein] <=> Acyl-carrier protein. CoA + Apo-[acyl-carrier protein] <=> Adenosine 3',5'-bisphosphate + Acyl-carrier protein (R01625, EC 2.7.8.7). Catalysed by holo-[acyl-carrier protein] synthase: acpS (EPA93_29205).
  alpha-D-Glucose <=> alpha-D-Glucose 6-phosphate. ATP + alpha-D-Glucose <=> ADP + alpha-D-Glucose 6-phosphate (R01786, EC 2.7.1.2). Catalysed by glucokinase: glk; glucokinase: EPA93_31430, EPA93_32730, EPA93_41215, EPA93_41550, EPA93_46205.
  N-Acetylornithine <=> N-Acetyl-L-glutamate 5-semialdehyde. N-Acetylornithine + 2-Oxoglutarate <=> N-Acetyl-L-glutamate 5-semialdehyde + L-Glutamate (R02283, EC 2.6.1.11). Catalysed by acetylornithine/N-succinyldiaminopimelate aminotransferase: EPA93_40610.
  Prunasin <=> Mandelonitrile. Prunasin + H2O <=> Mandelonitrile + D-Glucose (R02558, EC 3.2.1.21). Catalysed by beta-glucosidase: EPA93_01100, EPA93_03600; beta-glucosidase: EPA93_00255, EPA93_30480, EPA93_43065.
  Prunasin <=> Amygdalin. Prunasin + D-Glucose <=> Amygdalin + H2O (R02985, EC 3.2.1.21). Catalysed by beta-glucosidase: EPA93_01100, EPA93_03600; beta-glucosidase: EPA93_00255, EPA93_30480, EPA93_43065.
  (S)-3-Hydroxybutanoyl-CoA <=> Crotonoyl-CoA. (S)-3-Hydroxybutanoyl-CoA <=> Crotonoyl-CoA + H2O (R03026, EC 4.2.1.150, 4.2.1.17). Catalysed by enoyl-CoA hydratase: EPA93_30855; short-chain-enoyl-CoA hydratase: EPA93_17145, EPA93_28625, EPA93_34975.
  (S)-2-Methylbutanoyl-CoA <=> 2-Methylbut-2-enoyl-CoA. (S)-2-Methylbutanoyl-CoA + Acceptor <=> 2-Methylbut-2-enoyl-CoA + Reduced acceptor (R03172, EC 1.3.8.5, 1.3.8.7). Catalysed by acyl-CoA dehydrogenase: EPA93_24765, EPA93_41250; short-chain 2-methylacyl-CoA dehydrogenase: EPA93_40530.
  Links (S)-2-Methylbutanoyl-CoA and CoA. (S)-2-Methylbutanoyl-CoA + Enzyme N6-(dihydrolipoyl)lysine <=> CoA + [Dihydrolipoyllysine-residue (2-methylpropanoyl)transferase] S-(2-methylbutanoyl)dihydrolipoyllysine (R03174, EC 2.3.1.168). Catalysed by 2-oxoisovalerate dehydrogenase E2 component (dihydrolipoyl transacylase): EPA93_40240.
  5-Phosphoribosylamine <=> 5'-Phosphoribosylglycinamide. ATP + 5-Phosphoribosylamine + Glycine <=> ADP + Orthophosphate + 5'-Phosphoribosylglycinamide (R04144, EC 6.3.4.13). Catalysed by phosphoribosylamine---glycine ligase: purD (EPA93_31395).
  5'-Phosphoribosylglycinamide <=> 5'-Phosphoribosyl-N-formylglycinamide. 10-Formyltetrahydrofolate + 5'-Phosphoribosylglycinamide <=> Tetrahydrofolate + 5'-Phosphoribosyl-N-formylglycinamide (R04325, EC 2.1.2.2). Catalysed by phosphoribosylglycinamide formyltransferase 1: EPA93_31405.
  5'-Phosphoribosyl-N-formylglycinamide <=> 2-(Formamido)-N1-(5'-phosphoribosyl)acetamidine. ATP + 5'-Phosphoribosyl-N-formylglycinamide + L-Glutamine + H2O <=> ADP + Orthophosphate + 2-(Formamido)-N1-(5'-phosphoribosyl)acetamidine + L-Glutamate (R04463, EC 6.3.5.3). Catalysed by phosphoribosylformylglycinamidine synthase subunit PurSL: purL (EPA93_31375).
  2-(Formamido)-N1-(5'-phosphoribosyl)acetamidine <=> Aminoimidazole ribotide. ATP + 2-(Formamido)-N1-(5'-phosphoribosyl)acetamidine <=> ADP + Orthophosphate + Aminoimidazole ribotide (R04208, EC 6.3.3.1). Catalysed by phosphoribosylformylglycinamidine cyclo-ligase: EPA93_31380.
  5-Carboxyamino-1-(5-phospho-D-ribosyl)imidazole <=> 1-(5-Phospho-D-ribosyl)-5-amino-4-imidazolecarboxylate (R07405, EC 5.4.99.18). Catalysed by 5-(carboxyamino)imidazole ribonucleotide mutase: EPA93_31400.
  1-(5-Phospho-D-ribosyl)-5-amino-4-imidazolecarboxylate <=> 1-(5'-Phosphoribosyl)-5-amino-4-(N-succinocarboxamide)-imidazole. ATP + 1-(5-Phospho-D-ribosyl)-5-amino-4-imidazolecarboxylate + L-Aspartate <=> ADP + Orthophosphate + 1-(5'-Phosphoribosyl)-5-amino-4-(N-succinocarboxamide)-imidazole (R04591, EC 6.3.2.6). Catalysed by phosphoribosylaminoimidazole-succinocarboxamide synthase: EPA93_31385.
  1-(5'-Phosphoribosyl)-5-amino-4-(N-succinocarboxamide)-imidazole <=> 1-(5'-Phosphoribosyl)-5-amino-4-imidazolecarboxamide. 1-(5'-Phosphoribosyl)-5-amino-4-(N-succinocarboxamide)-imidazole <=> Fumarate + 1-(5'-Phosphoribosyl)-5-amino-4-imidazolecarboxamide (R04559, EC 4.3.2.2). Catalysed by adenylosuccinate lyase: EPA93_39720.
  1-(5'-Phosphoribosyl)-5-amino-4-imidazolecarboxamide <=> 1-(5'-Phosphoribosyl)-5-formamido-4-imidazolecarboxamide. 10-Formyltetrahydrofolate + 1-(5'-Phosphoribosyl)-5-amino-4-imidazolecarboxamide <=> Tetrahydrofolate + 1-(5'-Phosphoribosyl)-5-formamido-4-imidazolecarboxamide (R04560, EC 2.1.2.3). Catalysed by phosphoribosylaminoimidazolecarboxamide formyltransferase / IMP cyclohydrolase: EPA93_27595, purH.
  (2S,3S)-3-Hydroxy-2-methylbutanoyl-CoA <=> 2-Methylbut-2-enoyl-CoA. (2S,3S)-3-Hydroxy-2-methylbutanoyl-CoA <=> 2-Methylbut-2-enoyl-CoA + H2O (R04204, EC 4.2.1.17). Catalysed by enoyl-CoA hydratase: EPA93_30855.
  2-Octaprenyl-6-methoxy-1,4-benzoquinone <=> 2-Octaprenyl-3-methyl-6-methoxy-1,4-benzoquinone. 2-Octaprenyl-6-methoxy-1,4-benzoquinone + S-Adenosyl-L-methionine <=> 2-Octaprenyl-3-methyl-6-methoxy-1,4-benzoquinone + S-Adenosyl-L-homocysteine (R04990). Catalysed by demethylmenaquinone methyltransferase / 2-methoxy-6-polyprenyl-1,4-benzoquinol methylase: EPA93_43120.
  2-Octaprenyl-3-methyl-5-hydroxy-6-methoxy-1,4-benzoquinone <=> Ubiquinone-8. 2-Octaprenyl-3-methyl-5-hydroxy-6-methoxy-1,4-benzoquinone + S-Adenosyl-L-methionine <=> Ubiquinone-8 + S-Adenosyl-L-homocysteine (R05614, EC 2.1.1.64). Catalysed by 2-polyprenyl-6-hydroxyphenyl methylase / 3-demethylubiquinone-9 3-methyltransferase: ubiG.
  Diplopterol <=> Squalene. Squalene + H2O <=> Diplopterol (R07323, EC 4.2.1.129). Catalysed by squalene-hopene/tetraprenyl-beta-curcumene cyclase: shc (EPA93_16020), EPA93_17550, EPA93_17590.
  UDP-glucose <=> D-Glucose 1-phosphate. UTP + D-Glucose 1-phosphate <=> Diphosphate + UDP-glucose (R00289, EC 2.7.7.9). Catalysed by UTP--glucose-1-phosphate uridylyltransferase: galU (EPA93_33315).
  UDP-glucose <=> Amylose. UDP-glucose + Amylose <=> UDP + Amylose (R00292, EC 2.4.1.11). Catalysed by glycogen synthase: EPA93_21265, EPA93_41025.
  D-Fructose <=> D-Fructose 6-phosphate. ATP + D-Fructose <=> ADP + D-Fructose 6-phosphate (R00760, EC 2.7.1.4). Catalysed by fructokinase: EPA93_07365.
  Sucrose <=> D-Fructose. Sucrose + H2O <=> D-Fructose + D-Glucose (R00801, EC 3.2.1.20). Catalysed by alpha-glucosidase: EPA93_08235, EPA93_08815, EPA93_16695.
  UDP-glucose <=> alpha,alpha'-Trehalose 6-phosphate. UDP-glucose + alpha-D-Glucose 6-phosphate <=> UDP + alpha,alpha'-Trehalose 6-phosphate (R02737, EC 2.4.1.15). Catalysed by trehalose 6-phosphate synthase: EPA93_30920.
  alpha,alpha'-Trehalose 6-phosphate <=> alpha,alpha-Trehalose. alpha,alpha'-Trehalose 6-phosphate + H2O <=> alpha,alpha-Trehalose + Orthophosphate (R02778, EC 3.1.3.12). Catalysed by trehalose 6-phosphate phosphatase: otsB (EPA93_02185), otsB (EPA93_47530).
  (S)-3-Methyl-2-oxopentanoic acid + Enzyme N6-(lipoyl)lysine <=> [Dihydrolipoyllysine-residue (2-methylpropanoyl)transferase] S-(2-methylbutanoyl)dihydrolipoyllysine + CO2 (R04225, EC 1.2.4.4). Catalysed by 2-oxoisovalerate dehydrogenase E1 component subunit alpha: EPA93_46665; 2-oxoisovalerate dehydrogenase E1 component: EPA93_46670.
  Prephytoene diphosphate <=> all-trans-Phytoene + Diphosphate (R07270, EC 2.5.1.32). Catalysed by 15-cis-phytoene synthase: EPA93_15705.
  Enzyme N6-(dihydrolipoyl)lysine + NAD+ <=> Enzyme N6-(lipoyl)lysine + NADH + H+ (R07618, EC 1.8.1.4). Catalysed by dihydrolipoyl dehydrogenase: lpdA, EPA93_26425.

[Other genes on the map]
  EPA93_37540: pyruvate, phosphate dikinase [K01006; EC 2.7.9.1]
  plsX (EPA93_35795): phosphate acyltransferase PlsX [K03621; EC 2.3.1.274]
  EPA93_38770: [LysW]-aminoadipate kinase [K05828; EC 2.7.2.17, 2.7.2.19]
  EPA93_38765: N-acetyl-gamma-glutamyl-phosphate reductase [K05829; EC 1.2.1.103, 1.2.1.106]
  EPA93_38775: [LysW]-lysine hydrolase [K05830; EC 2.6.1.118, 2.6.1.124]
  EPA93_07925: carbon-nitrogen hydrolase family protein [K12251; EC 3.5.1.53]
  EPA93_18255: carbon-nitrogen hydrolase family protein [K12251; EC 3.5.1.53]

[Modules complete in this genome]
  Valine/isoleucine biosynthesis, pyruvate => valine / 2-oxobutanoate => isoleucine (M00019)
  Cysteine biosynthesis, serine => cysteine (M00021)
  Tryptophan biosynthesis, chorismate => tryptophan (M00023)
  C10-C20 isoprenoid biosynthesis, bacteria (M00364)
  C10-C20 isoprenoid biosynthesis, archaea (M00365)
  Glyoxylate cycle (M00012)
  Threonine biosynthesis, aspartate => homoserine => threonine (M00018)
  C5 isoprenoid biosynthesis, non-mevalonate pathway (M00096)
  Lycopene biosynthesis, geranylgeranyl-PP => lycopene (M00097)
  Leucine biosynthesis, 2-oxoisovalerate => 2-oxoisocaproate (M00432)
